Sphingomonas_sp__MAG_02__testmultiplegenomes_RAST_fbamodel_SEED_model (TheMEMOLab/SalmonMicrobialGenomeAtlas_SMGA): Folate biosynthesis
Organism: Sphingomonas sp.
12 reactions and 13 genes.
The model file names no subsystems; reactions are grouped by the subsystem or pathway that their identifiers have in BiGG, VMH, KEGG or MetaCyc, so a group may be only a fragment of its pathway.

1. chorismate:L-glutamine aminotransferase, EC 2.6.1.85
   L-Glutamine + Chorismate <-> L-Glutamate + ADC  (cytosol_0)
   Genes: Sphingomonas_sp._MAG_02__testmultiplegenomes.RAST.CDS.133 or Sphingomonas_sp._MAG_02__testmultiplegenomes.RAST.CDS.2364

2. 7,8-dihydropteroate:L-glutamate ligase (ADP-forming), EC 6.3.2.12, 6.3.2.17
   ATP + L-Glutamate + Dihydropteroate -> ADP + Phosphate + H+ + Dihydrofolate  (cytosol_0)
   Genes: (Sphingomonas_sp._MAG_02__testmultiplegenomes.RAST.CDS.678 or Sphingomonas_sp._MAG_02__testmultiplegenomes.RAST.CDS.2489) and (Sphingomonas_sp._MAG_02__testmultiplegenomes.RAST.CDS.2489 or Sphingomonas_sp._MAG_02__testmultiplegenomes.RAST.CDS.678)

3. 4-amino-4-deoxychorismate pyruvate-lyase, EC 4.1.3.38
   ADC -> Pyruvate + H+ + ABEE  (cytosol_0)
   Genes: Sphingomonas_sp._MAG_02__testmultiplegenomes.RAST.CDS.2364

4. 2 amino 4 hydroxy 6 hydroxymethyl 7 8 dihydropteridine diphosphate 4 aminobenzoate 2 amino 4 hydroxydihydropteridine 6 methenyltransferase, EC 2.5.1.15
   ABEE + 2-Amino-4-hydroxy-6-hydroxymethyl-7-8-dihydropteridinediphosphate -> PPi + H+ + Dihydropteroate  (cytosol_0)
   Genes: Sphingomonas_sp._MAG_02__testmultiplegenomes.RAST.CDS.3216 or Sphingomonas_sp._MAG_02__testmultiplegenomes.RAST.CDS.834

5. 2 amino 4 hydroxy 6 hydroxymethyl 7 8 dihydropteridine 4 aminobenzoate 2 amino 4 hydroxydihydropteridine 6 methenyltransferase, EC 2.5.1.15
   ABEE + 6-hydroxymethyl dihydropterin <-> H2O + Dihydropteroate  (cytosol_0)
   Genes: Sphingomonas_sp._MAG_02__testmultiplegenomes.RAST.CDS.3216 or Sphingomonas_sp._MAG_02__testmultiplegenomes.RAST.CDS.834

6. GTP 8 9 hydrolase, EC 3.5.4.16
   H2O + GTP -> Formamidopyrimidine nucleoside triphosphate  (cytosol_0)
   Genes: Sphingomonas_sp._MAG_02__testmultiplegenomes.RAST.CDS.1281

7. formamidopyrimidine nucleoside triphosphate amidohydrolase, EC 3.5.4.16
   H2O + Formamidopyrimidine nucleoside triphosphate <-> Formate + H+ + 2,5-Diaminopyrimidine nucleoside triphosphate  (cytosol_0)
   Genes: Sphingomonas_sp._MAG_02__testmultiplegenomes.RAST.CDS.1281

8. 2 5 Diaminopyrimidine nucleoside triphosphate mutase, EC 3.5.4.16
   2,5-Diaminopyrimidine nucleoside triphosphate <-> 2,5-Diamino-6-(5'-triphosphoryl-3',4'-trihydroxy-2'-oxopentyl)- amino-4-oxopyrimidine  (cytosol_0)
   Genes: Sphingomonas_sp._MAG_02__testmultiplegenomes.RAST.CDS.1281

9. 2 Amino 4 hydroxy 6 erythro 1 2 3 trihydroxypropyl dihydropteridine triphosphate hydrolase, EC 3.5.4.16
   2,5-Diamino-6-(5'-triphosphoryl-3',4'-trihydroxy-2'-oxopentyl)- amino-4-oxopyrimidine -> H2O + 7,8-Dihydroneopterin 3'-triphosphate  (cytosol_0)
   Genes: Sphingomonas_sp._MAG_02__testmultiplegenomes.RAST.CDS.1281

10. 2 Amino 4 hydroxy 6 erythro 1 2 3 trihydroxypropyl dihydropteridine triphosphate phosphohydrolase alkaline optimum, EC 3.1.3.1
   3 H2O + 7,8-Dihydroneopterin 3'-triphosphate -> 3 Phosphate + 3 H+ + Dihydroneopterin  (cytosol_0)
   Genes: (Sphingomonas_sp._MAG_02__testmultiplegenomes.RAST.CDS.671 or Sphingomonas_sp._MAG_02__testmultiplegenomes.RAST.CDS.3302 or Sphingomonas_sp._MAG_02__testmultiplegenomes.RAST.CDS.1165) or Sphingomonas_sp._MAG_02__testmultiplegenomes.RAST.CDS.1837

11. 2 amino 4 hydroxy 6 D erythro 1 2 3 trihydroxypropyl 7 8 dihydropteridine glycolaldehyde lyase, EC 4.1.2.25
   Dihydroneopterin <-> Glycolaldehyde + 6-hydroxymethyl dihydropterin  (cytosol_0)
   Genes: Sphingomonas_sp._MAG_02__testmultiplegenomes.RAST.CDS.1178 or Sphingomonas_sp._MAG_02__testmultiplegenomes.RAST.CDS.1279

12. ATP 2 amino 4 hydroxy 6 hydroxymethyl 7 8 dihydropteridine 6 pyrophosphotransferase, EC 2.7.6.3
   ATP + 6-hydroxymethyl dihydropterin -> AMP + H+ + 2-Amino-4-hydroxy-6-hydroxymethyl-7-8-dihydropteridinediphosphate  (cytosol_0)
   Genes: Sphingomonas_sp._MAG_02__testmultiplegenomes.RAST.CDS.834